1693.0 (lanl/friendlyNets): genome-scale metabolic model of Bifidobacterium minimum
File 1693.0.xml in the GitHub repository lanl/friendlyNets.

The model has 835 reactions, 813 metabolites and 537 genes. Metabolites by compartment: cytosol 739, extracellular space 74.
The model file names no subsystems; reactions are grouped by the subsystem or pathway that their identifiers have in BiGG, VMH, KEGG or MetaCyc, so a group may be only a fragment of its pathway.

Subsystems (reactions, genes):
- Reactions with no subsystem: 180, 152
- Transport: 87, 87
- Exchange and demand reactions: 77, 0
- Purine metabolism: 53, 35
- Pyrimidine metabolism: 37, 28
- Fatty acid biosynthesis: 24, 5
- Glycine, serine and threonine metabolism: 21, 25
- Phenylalanine, tyrosine and tryptophan biosynthesis: 18, 16
- Arginine and proline metabolism: 15, 14
- Alanine, aspartate and glutamate metabolism: 15, 26
- Nicotinate and nicotinamide metabolism: 14, 16
- Terpenoid backbone biosynthesis: 13, 6
- Cysteine and methionine metabolism: 13, 15
- Porphyrin and chlorophyll metabolism: 13, 1
- Lysine biosynthesis: 12, 9
- Glycolysis / Gluconeogenesis: 11, 14
- Ubiquinone and other terpenoid-quinone biosynthesis: 11, 8
- Valine, leucine and isoleucine biosynthesis: 10, 8
- Starch and sucrose metabolism: 9, 9
- Histidine metabolism: 9, 11
- Pantothenate and CoA biosynthesis: 9, 9
- Pentose phosphate pathway: 9, 12
- Peptidoglycan biosynthesis: 8, 8
- One carbon pool by folate: 8, 6
- Folate biosynthesis: 7, 5
- Galactose metabolism: 7, 5
- Vitamin B6 metabolism: 7, 6
- Amino sugar and nucleotide sugar metabolism: 7, 4
- Streptomycin biosynthesis: 6, 5
- Citrate cycle (TCA cycle): 6, 5
- Pentose and glucuronate interconversions: 6, 5
- Thiamine metabolism: 6, 5
- Valine, leucine and isoleucine degradation: 5, 3
- Glycerophospholipid metabolism: 5, 3
- Biotin metabolism: 4, 1
- superpathway of chorismate metabolism: 3, 1
- Pyruvate metabolism: 3, 3
- Fructose and mannose metabolism: 3, 7
- Phenylalanine metabolism: 3, 11
- Methane metabolism: 3, 7
- Carbon fixation in photosynthetic organisms: 3, 8
- Propanoate metabolism: 3, 4
- D-Glutamine and D-glutamate metabolism: 3, 3
- Butanoate metabolism: 3, 4
- ubiquinol-8 biosynthesis (eukaryotic): 3, 0
- glycine biosynthesis II: 3, 0
- Glycerolipid metabolism: 2, 3
- Taurine and hypotaurine metabolism: 2, 2
- Inositol phosphate metabolism: 2, 1
- Riboflavin metabolism: 2, 2
- Lipoic acid metabolism: 2, 1
- Nitrogen metabolism: 2, 1
- Glutathione metabolism: 2, 3
- ATP biosynthesis: 2, 8
- D-Alanine metabolism: 2, 4
- aerobic respiration I (cytochrome c): 2, 3
- Fatty acid elongation: 2, 2
- long-chain fatty acid activation: 2, 3
- thiazole biosynthesis II (aerobic bacteria): 2, 2
- L-methionine biosynthesis I: 2, 0
- S-adenosyl-L-methionine cycle I: 1, 1
- (aminomethyl)phosphonate degradation: 1, 1
- Fatty Acid Degradation: 1, 1
- sporopollenin precursors biosynthesis: 1, 1
- L-lysine biosynthesis I: 1, 1
- glycerol degradation I: 1, 1
- Butirosin and neomycin biosynthesis: 1, 1
- Aminoacyl-tRNA biosynthesis: 1, 1
- glycerol degradation V: 1, 1
- heterolactic fermentation: 1, 2
- Tyrosine metabolism: 1, 1
- Biosynthesis of unsaturated fatty acids: 1, 1
- Sulfur metabolism: 1, 1
- enterobacterial common antigen biosynthesis: 1, 1
- Glyoxylate and dicarboxylate metabolism: 1, 1
- trehalose biosynthesis I: 1, 1
- Aminobenzoate degradation: 1, 2
- superpathway of histidine, purine, and pyrimidine biosynthesis: 1, 1
- superpathway of purine nucleotides de novo biosynthesis II: 1, 1
- pentose phosphate pathway (oxidative branch) I: 1, 1
- pyruvate fermentation to acetate and lactate I: 1, 1
- methylerythritol phosphate pathway I: 1, 1
- glucosylglycerate biosynthesis I: 1, 1
- glycogen degradation I: 1, 1
- Lysine degradation: 1, 0
- Tryptophan metabolism: 1, 0
- L-lysine degradation VII: 1, 0
- poly(ribitol phosphate) wall teichoic acid biosynthesis I (B. subtilis): 1, 0
- rubber biosynthesis: 1, 0
- beta-Alanine metabolism: 1, 0
- mixed acid fermentation: 1, 0
- L-cysteine degradation II: 1, 0

Biomass reaction biomass: 0.00719528 Siroheme + 0.00719528 Calomide + 0.0251172 Phosphatidylglycerol dioctadecanoyl + 0.00309563 Stearoyllipoteichoic acid (n=24), linked, unsubstituted + 0.00719528 Sulfate + 0.00309563 Stearoyllipoteichoic acid (n=24), linked, glucose substituted + 0.0251172 phosphatidylethanolamine dioctadecanoyl + 0.00719528 Heme + 0.0251172 Stearoylcardiolipin (B. subtilis) + 0.00309563 Stearoyllipoteichoic acid (n=24), linked, N-acetyl-D-glucosamine + 0.00309563 tcam + 0.00719528 Ca2+ + 0.00309563 Stearoyllipoteichoic acid (n=24), linked, D-alanine substituted + 0.0116907 dGTP + 0.00719528 S-Adenosyl-L-methionine + 0.409331 Glycine + 0.176189 L-Phenylalanine + RNA transcription + Protein biosynthesis + 0.161028 L-Proline + 0.00719528 Mn2+ + 0.00719528 Tetrahydrofolate + 0.00719528 FAD + 0.0544956 L-Tryptophan + 0.0151845 TTP + 0.0424026 GTP + 0.00309563 glycerol teichoic acid (n=45), linked, unsubstituted + 0.11104 L-Tyrosine + 0.186842 L-Threonine + 0.267561 L-Alanine + 0.0261242 CTP + 0.261005 L-Glutamine + 41.2914 ATP + 0.00719528 NADP + 0.056954 L-Cysteine + 0.00719528 Fe2+ + 0.00719528 BIOT + 0.193398 L-Arginine + 0.00719528 Putrescine + 0.34746 L-Leucine + 0.00719528 UDP-N-acetylglucosamine + 0.00719528 CoA + 0.00719528 ACP + 0.00719528 Spermidine + 0.148326 L-Aspartate + 0.00719528 TPP + 0.00309563 glycerol teichoic acid (n=45), linked, D-ala substituted + 0.00719528 Mg + 0.00309563 Bactoprenyl diphosphate + 0.00719528 NAD + DNA replication + 0.261005 L-Glutamate + 0.00309563 Peptidoglycan polymer (n subunits) + 0.0151845 dATP + 0.00719528 FMN + 0.00719528 K+ + 0.216753 L-Serine + 0.00719528 GSH + 0.00719528 Zn2+ + 0.00719528 Menaquinone 8 + 0.307716 L-Valine + 0.148326 L-Asparagine + 41.257 H+ + 0.0819482 L-Histidine + 0.113498 L-Methionine + 0.00719528 Cl- + 0.0116907 dCTP + 0.00719528 Riboflavin + 0.270429 L-Isoleucine + 0.0282247 UTP + 0.00719528 5-Methyltetrahydrofolate + 0.00719528 fe3 + 0.323695 L-Lysine + 0.00719528 10-Formyltetrahydrofolate + 0.00309563 glycerol teichoic acid (n=45), linked, glucose substituted + 0.00719528 Ubiquinone-8 + 0.00719528 Co2+ + 0.00719528 Cu2+ + 0.00719528 Pyridoxal phosphate + 0.00719528 2-Demethylmenaquinone 8 => 0.00719528 Cobinamide + 0.00719528 Dimethylbenzimidazole + Biomass + 41.2498 Phosphate + 0.00719528 apo-ACP + 41.257 ADP + 0.0123825 Peptidoglycan polymer (n-1 subunits) + 45.354 H2O + 0.184897 PPi